One subsystem of AGORA2 Streptococcus agalactiae GB00245, a genome-scale metabolic model of Streptococcus agalactiae GB00245, version 2.01: 3 reactions and 5 genes.

1. geranial:NAD+ oxidoreductase
   H2O + NAD+ + trans-Citral ⇌ Geranic acid + 2 H+ + NADH  (cytosol)
   Genes: WP_000542452.1 or SAG0320_RS110225

2. 3-hydroxy-5-methylhex-4-enoyl-CoA:NAD+ oxidoreductase
   3-Hydroxy-5-methylhex-4-enoyl-CoA + NAD+ ⇌ 5-Methyl-3-oxo-4-hexenoyl-CoA + H+ + NADH  (cytosol)
   Genes: SAG0320_RS113205

3. 3-hydroxy-3-(4-methylpent-3-en-1-yl)glutaryl-CoA acetate-lyase
   3-Hydroxy-3-(4-methylpent-3-en-1-yl)glutaryl-CoA ⇌ 7-Methyl-3-oxo-6-octenoyl-CoA + Acetate  (cytosol)
   Genes: WP_000654093.1 or SAG0320_RS116055

Genes: WP_000542452.1, SAG0320_RS110225, SAG0320_RS113205, WP_000654093.1, SAG0320_RS116055

Subsystem: Geraniol degradation